blankName (saracardoso/Metabolic_Models): Galactose metabolism
Organism: Homo sapiens
21 reactions and 29 genes.

1. MAR04130, EC 2.7.1.6
   ATP + galactose → ADP + alpha-D-galactose-1-phosphate + H+  (cytosol)
   Genes: GALK1 or GALK2
   MetaNetX MNXR99985

2. MAR04131, EC 2.7.7.12
   glucose-1-phosphate + UDP-galactose ⇌ alpha-D-galactose-1-phosphate + UDP-glucose  (cytosol)
   Genes: GALT
   KEGG R00955; MetaNetX MNXR105090

3. MAR08767, EC 2.7.7.12
   alpha-D-galactose-1-phosphate + H+ + UTP → PPi + UDP-galactose  (cytosol)
   Genes: GALT
   KEGG R00502; MetaNetX MNXR100027

4. MAR04128, EC 5.1.3.2
   UDP-galactose ⇌ UDP-glucose  (cytosol)
   Genes: GALE
   Evidence: PMID 191453, 845161
   KEGG R00291; MetaNetX MNXR105057

5. MAR04132, EC 2.7.7.12
   galactose-1-phosphate + UDP-glucose → glucose-1-phosphate + UDP-galactose  (cytosol)
   Genes: GALT
   Evidence: PMID 10993714
   KEGG R00955; MetaNetX MNXR105090

6. MAR03944, EC 2.7.7.9
   glucose-1-phosphate + H+ + UTP → PPi + UDP-glucose  (cytosol)
   Genes: UGP2
   Evidence: PMID 223665, 4433565, 4436332, 6318818, 6320876, 8612650
   KEGG R00289; MetaNetX MNXR100022

7. MAR04303, EC 3.2.1.10, 3.2.1.20, 3.2.1.48
   H2O + sucrose → fructose + glucose  (extracellular)
   Genes: SI or GAA or GANC or MGAM
   Evidence: PMID 12055199
   KEGG R00801; MetaNetX MNXR104638

8. MAR04832, EC 3.2.1.23
   3-keto-beta-D-galactose + glucose ⇌ 3-ketolactose + H2O  (extracellular)
   Genes: LCT and GLB1L and GLB1 and TMPPE
   Evidence: PMID 3109378
   KEGG R04783; MetaNetX MNXR105374, MNXR109113

9. MAR04831, EC 1.1.99.13
   lactose + NAD+ ⇌ 3-ketolactose + H+ + NADH  (extracellular)
   KEGG R01680; MetaNetX MNXR107115

10. MAR04414, EC 2.7.1.6
   ATP + galactose → ADP + galactose-1-phosphate + H+  (cytosol)
   Genes: GALK1 or GALK2 or FAM227B
   Evidence: PMID 8908517
   KEGG R01092; MetaNetX MNXR99985

11. MAR04415, EC 3.2.1.23, 3.2.1.108
   H2O + lactose → galactose + glucose  (extracellular)
   Genes: LCT and GLB1L and GLB1 and TMPPE
   Evidence: PMID 6786877
   KEGG R01100; MetaNetX MNXR101000

12. MAR04416, EC 3.2.1.22, 3.2.1.23
   galactosylglycerol + H2O → galactose + glycerol  (extracellular)
   Genes: GLA or GLB1 or RPL36A
   Evidence: PMID 3569296
   KEGG R01104; MetaNetX MNXR100115

13. MAR07674, EC 2.4.1.22
   glucose + UDP-galactose → H+ + lactose + UDP  (Golgi apparatus)
   Genes: B4GALT1 or B4GALT2 or LALBA
   KEGG R00503; MetaNetX MNXR105080

14. MAR08761, EC 2.7.1.3
   ATP + D-tagatose → ADP + D-tagatose-6-phosphate + H+  (cytosol)
   Genes: KHK
   KEGG R02927; MetaNetX MNXR100938

15. MAR04775, EC 2.7.1.11
   D-tagatose-6-phosphate + ITP → H+ + IDP + tagatose-1,6-bisphosphate  (cytosol)
   Genes: PFKP or PFKL or PFKM
   Evidence: PMID 131802, 1810251
   KEGG R03239; MetaNetX MNXR105356, MNXR108041 Closed in the default model.

16. MAR04774, EC 2.7.1.11
   CDP + H+ + tagatose-1,6-bisphosphate → CTP + D-tagatose-6-phosphate  (cytosol)
   Genes: PFKP or PFKL or PFKM
   Evidence: PMID 131802, 1810251, 193556, 2987258, 6091737
   KEGG R03237; MetaNetX MNXR105355, MNXR108039 Closed in the default model.

17. MAR08762, EC 4.1.2.13
   D-tagatose-6-phosphate ⇌ DHAP + glyceraldehyde  (cytosol)
   Genes: ALDOC or ALDOB or ALDOA or LOC112694756
   MetaNetX MNXR99466

18. D-Tagatose 1-Phosphate D-Glyceraldehyde-3-Phosphate-Lyase, EC 4.1.2.13
   D-Tagatose 1-Phosphate ⇌ DHAP + glyceraldehyde  (cytosol)
   Genes: ALDOB
   Evidence: PMID 2996495, 6284103, 6298387
   MetaNetX MNXR99463

19. MAR08764, EC 3.2.1.108
   H2O + lactose → galactose + glucose  (lysosome)
   Genes: LCT
   KEGG R06114; MetaNetX MNXR101000 Closed in the default model.

20. MAR08766, EC 1.1.1.21
   galactose + H+ + NADPH ⇌ galactitol + NADP+  (cytosol)
   Genes: AKR1B1 or AKR1B10
   KEGG R01095; MetaNetX MNXR100012

21. Ketohexokinase (D-Tagatose), EC 2.7.1.3
   ATP + D-tagatose → ADP + H+ + D-Tagatose 1-Phosphate  (cytosol)
   Genes: KHK
   Evidence: PMID 2996495, 6284103, 6298387
   MetaNetX MNXR100938

Genes: UGP2, GALE, GALK1, GALK2, GALT, SI, GAA, GANC, MGAM, FAM227B, LCT, GLB1L, GLB1, TMPPE, GLA, RPL36A, PFKP, PFKL, PFKM, B4GALT1, B4GALT2, LALBA, KHK, ALDOC, ALDOB, ALDOA, LOC112694756, AKR1B1, AKR1B10